One subsystem of Skeletal Muscle ['T3(81403)'] (ACabbia/tissueModels-distance), a genome-scale metabolic model of an organism or community that the file does not name: 617 reactions and 148 genes (part 1 of 4).
The model file names no subsystems; reactions are grouped by the subsystem or pathway that their identifiers have in BiGG, VMH, KEGG or MetaCyc, so a group may be only a fragment of its pathway.

1. Hydrolysis of glycylsarcosine for uptake
   Glycylsarcosine + H2O ⇌ glycine + sarcosine  (cytoplasm)
   Genes: HGNC:2073

2. Y+LAT2 Utilized transport
   L-alanine [extracellular space] + glycine [cytoplasm] + sodium(1+) [extracellular space] → L-alanine [cytoplasm] + glycine [extracellular space] + sodium(1+) [cytoplasm]
   Genes: HGNC:11064

3. L-alanine/L-cysteine Na-dependent exchange (Cys-L in)
   L-alanine [cytoplasm] + L-cysteine [extracellular space] + sodium(1+) [extracellular space] → L-alanine [extracellular space] + L-cysteine [cytoplasm] + sodium(1+) [cytoplasm]
   Genes: HGNC:10942 or HGNC:10943

4. L-alanine/L-cysteine Na-dependent exchange (Ala-L in)
   L-alanine [extracellular space] + L-cysteine [cytoplasm] + sodium(1+) [extracellular space] → L-alanine [cytoplasm] + L-cysteine [extracellular space] + sodium(1+) [cytoplasm]
   Genes: HGNC:10942 or HGNC:10943

5. L-alanine/L-serine Na-dependent exchange (Ser-L in)
   L-alanine [cytoplasm] + sodium(1+) [extracellular space] + L-serine [extracellular space] → L-alanine [extracellular space] + sodium(1+) [cytoplasm] + L-serine [cytoplasm]
   Genes: HGNC:10942 or HGNC:10943

6. L-alanine/L-serine Na-dependent exchange (Ala-L in)
   L-alanine [extracellular space] + sodium(1+) [extracellular space] + L-serine [cytoplasm] → L-alanine [cytoplasm] + sodium(1+) [cytoplasm] + L-serine [extracellular space]
   Genes: HGNC:10942 or HGNC:10943

7. L-alanine/L-threonine Na-dependent exchange (Thr-L in)
   L-alanine [cytoplasm] + sodium(1+) [extracellular space] + L-threonine [extracellular space] → L-alanine [extracellular space] + sodium(1+) [cytoplasm] + L-threonine [cytoplasm]
   Genes: HGNC:10942 or HGNC:10943

8. Alanine-Sodium symporter
   L-alanine [extracellular space] + sodium(1+) [extracellular space] → L-alanine [cytoplasm] + sodium(1+) [cytoplasm]
   Genes: HGNC:11047 or HGNC:11057 or HGNC:11060 or HGNC:11061 or HGNC:13447 or HGNC:13448 or (HGNC:13557 and HGNC:27960) or HGNC:14679 or (HGNC:27960 and HGNC:29437)

9. Y+LAT2 Utilized transport
   L-alanine [cytoplasm] + glycine [extracellular space] + sodium(1+) [extracellular space] → L-alanine [extracellular space] + glycine [cytoplasm] + sodium(1+) [cytoplasm]
   Genes: HGNC:11064

10. L-alanine/L-threonine Na-dependent exchange (Ala-L in)
   L-alanine [extracellular space] + sodium(1+) [extracellular space] + L-threonine [cytoplasm] → L-alanine [cytoplasm] + sodium(1+) [cytoplasm] + L-threonine [extracellular space]
   Genes: HGNC:10942 or HGNC:10943

11. Y+LAT2 Utilized transport
   L-alanine [cytoplasm] + L-methionine [extracellular space] + sodium(1+) [extracellular space] → L-alanine [extracellular space] + L-methionine [cytoplasm] + sodium(1+) [cytoplasm]
   Genes: HGNC:11064

12. Y+LAT2 Utilized transport
   L-alanine [extracellular space] + L-methionine [cytoplasm] + sodium(1+) [extracellular space] → L-alanine [cytoplasm] + L-methionine [extracellular space] + sodium(1+) [cytoplasm]
   Genes: HGNC:11064

13. Y+LAT2 Utilized transport
   L-alanine [cytoplasm] + sodium(1+) [extracellular space] + L-tryptophan [extracellular space] → L-alanine [extracellular space] + sodium(1+) [cytoplasm] + L-tryptophan [cytoplasm]
   Genes: HGNC:11064

14. Y+LAT2 Utilized transport
   L-alanine [extracellular space] + sodium(1+) [extracellular space] + L-tryptophan [cytoplasm] → L-alanine [cytoplasm] + sodium(1+) [cytoplasm] + L-tryptophan [extracellular space]
   Genes: HGNC:11064

15. Y+LAT2 Utilized transport
   L-alanine [cytoplasm] + sodium(1+) [extracellular space] + L-phenylalanine [extracellular space] → L-alanine [extracellular space] + sodium(1+) [cytoplasm] + L-phenylalanine [cytoplasm]
   Genes: HGNC:11064

16. Y+LAT2 Utilized transport
   L-alanine [extracellular space] + sodium(1+) [extracellular space] + L-phenylalanine [cytoplasm] → L-alanine [cytoplasm] + sodium(1+) [cytoplasm] + L-phenylalanine [extracellular space]
   Genes: HGNC:11064

17. Y+LAT2 Utilized transport
   L-alanine [cytoplasm] + sodium(1+) [extracellular space] + L-tyrosine [extracellular space] → L-alanine [extracellular space] + sodium(1+) [cytoplasm] + L-tyrosine [cytoplasm]
   Genes: HGNC:11064

18. Y+LAT2 Utilized transport
   L-alanine [extracellular space] + sodium(1+) [extracellular space] + L-tyrosine [cytoplasm] → L-alanine [cytoplasm] + sodium(1+) [cytoplasm] + L-tyrosine [extracellular space]
   Genes: HGNC:11064

19. Y+LAT2 Utilized transport
   L-alanine [cytoplasm] + L-leucine [extracellular space] + sodium(1+) [extracellular space] → L-alanine [extracellular space] + L-leucine [cytoplasm] + sodium(1+) [cytoplasm]
   Genes: HGNC:11064

20. Y+LAT2 Utilized transport
   L-alanine [extracellular space] + L-leucine [cytoplasm] + sodium(1+) [extracellular space] → L-alanine [cytoplasm] + L-leucine [extracellular space] + sodium(1+) [cytoplasm]
   Genes: HGNC:11064

21. Y+LAT2 Utilized transport
   L-alanine [cytoplasm] + sodium(1+) [extracellular space] + L-proline [extracellular space] → L-alanine [extracellular space] + sodium(1+) [cytoplasm] + L-proline [cytoplasm]
   Genes: HGNC:11064

22. Y+LAT2 Utilized transport
   L-alanine [extracellular space] + sodium(1+) [extracellular space] + L-proline [cytoplasm] → L-alanine [cytoplasm] + sodium(1+) [cytoplasm] + L-proline [extracellular space]
   Genes: HGNC:11064

23. Y+LAT2 Utilized transport
   L-alanine [cytoplasm] + sodium(1+) [extracellular space] + L-valine [extracellular space] → L-alanine [extracellular space] + sodium(1+) [cytoplasm] + L-valine [cytoplasm]
   Genes: HGNC:11064

24. Y+LAT2 Utilized transport
   L-alanine [extracellular space] + sodium(1+) [extracellular space] + L-valine [cytoplasm] → L-alanine [cytoplasm] + sodium(1+) [cytoplasm] + L-valine [extracellular space]
   Genes: HGNC:11064

25. Y+LAT2 Utilized transport
   L-alanine [cytoplasm] + L-homoserine [extracellular space] + sodium(1+) [extracellular space] → L-alanine [extracellular space] + L-homoserine [cytoplasm] + sodium(1+) [cytoplasm]
   Genes: HGNC:11064

26. Y+LAT2 Utilized transport
   L-alanine [extracellular space] + L-homoserine [cytoplasm] + sodium(1+) [extracellular space] → L-alanine [cytoplasm] + L-homoserine [extracellular space] + sodium(1+) [cytoplasm]
   Genes: HGNC:11064

27. Y+LAT2 Utilized transport
   L-alanine [cytoplasm] + L-isoleucine [extracellular space] + sodium(1+) [extracellular space] → L-alanine [extracellular space] + L-isoleucine [cytoplasm] + sodium(1+) [cytoplasm]
   Genes: HGNC:11064

28. Y+LAT2 Utilized transport
   L-alanine [extracellular space] + L-isoleucine [cytoplasm] + sodium(1+) [extracellular space] → L-alanine [cytoplasm] + L-isoleucine [extracellular space] + sodium(1+) [cytoplasm]
   Genes: HGNC:11064

29. Y+LAT2 Utilized transport
   glycine [cytoplasm] + L-isoleucine [extracellular space] + sodium(1+) [extracellular space] → glycine [extracellular space] + L-isoleucine [cytoplasm] + sodium(1+) [cytoplasm]
   Genes: HGNC:11064

30. glycine transport via sodium symport
   glycine [extracellular space] + sodium(1+) [extracellular space] → glycine [cytoplasm] + sodium(1+) [cytoplasm]
   Genes: HGNC:11047 or HGNC:13447 or HGNC:13448 or (HGNC:13557 and HGNC:27960) or HGNC:14679 or (HGNC:27960 and HGNC:29437)

31. Y+LAT2 Utilized transport
   L-glutamine [extracellular space] + glycine [cytoplasm] + sodium(1+) [extracellular space] → L-glutamine [cytoplasm] + glycine [extracellular space] + sodium(1+) [cytoplasm]
   Genes: HGNC:11064

32. Y+LAT2 Utilized transport
   L-glutamine [cytoplasm] + glycine [extracellular space] + sodium(1+) [extracellular space] → L-glutamine [extracellular space] + glycine [cytoplasm] + sodium(1+) [cytoplasm]
   Genes: HGNC:11064

33. L-glutamine reversible transport via sodium symport
   L-glutamine [extracellular space] + sodium(1+) [extracellular space] → L-glutamine [cytoplasm] + sodium(1+) [cytoplasm]
   Genes: HGNC:11047 or HGNC:13447 or HGNC:13448 or (HGNC:13557 and HGNC:27960) or HGNC:14679 or (HGNC:27960 and HGNC:29437)

34. Y+LAT2 Utilized transport
   L-glutamine [cytoplasm] + L-methionine [extracellular space] + sodium(1+) [extracellular space] → L-glutamine [extracellular space] + L-methionine [cytoplasm] + sodium(1+) [cytoplasm]
   Genes: HGNC:11064

35. Y+LAT2 Utilized transport
   L-glutamine [extracellular space] + L-methionine [cytoplasm] + sodium(1+) [extracellular space] → L-glutamine [cytoplasm] + L-methionine [extracellular space] + sodium(1+) [cytoplasm]
   Genes: HGNC:11064

36. Y+LAT2 Utilized transport
   L-glutamine [cytoplasm] + sodium(1+) [extracellular space] + L-tryptophan [extracellular space] → L-glutamine [extracellular space] + sodium(1+) [cytoplasm] + L-tryptophan [cytoplasm]
   Genes: HGNC:11064

37. Y+LAT2 Utilized transport
   L-glutamine [extracellular space] + sodium(1+) [extracellular space] + L-tryptophan [cytoplasm] → L-glutamine [cytoplasm] + sodium(1+) [cytoplasm] + L-tryptophan [extracellular space]
   Genes: HGNC:11064

38. Y+LAT2 Utilized transport
   L-glutamine [cytoplasm] + sodium(1+) [extracellular space] + L-phenylalanine [extracellular space] → L-glutamine [extracellular space] + sodium(1+) [cytoplasm] + L-phenylalanine [cytoplasm]
   Genes: HGNC:11064

39. Y+LAT2 Utilized transport
   L-glutamine [extracellular space] + sodium(1+) [extracellular space] + L-phenylalanine [cytoplasm] → L-glutamine [cytoplasm] + sodium(1+) [cytoplasm] + L-phenylalanine [extracellular space]
   Genes: HGNC:11064

40. Y+LAT2 Utilized transport
   L-glutamine [cytoplasm] + sodium(1+) [extracellular space] + L-tyrosine [extracellular space] → L-glutamine [extracellular space] + sodium(1+) [cytoplasm] + L-tyrosine [cytoplasm]
   Genes: HGNC:11064

41. Y+LAT2 Utilized transport
   L-glutamine [extracellular space] + sodium(1+) [extracellular space] + L-tyrosine [cytoplasm] → L-glutamine [cytoplasm] + sodium(1+) [cytoplasm] + L-tyrosine [extracellular space]
   Genes: HGNC:11064

42. Y+LAT2 Utilized transport
   L-glutamine [cytoplasm] + L-leucine [extracellular space] + sodium(1+) [extracellular space] → L-glutamine [extracellular space] + L-leucine [cytoplasm] + sodium(1+) [cytoplasm]
   Genes: HGNC:11064

43. Y+LAT2 Utilized transport
   L-glutamine [extracellular space] + L-leucine [cytoplasm] + sodium(1+) [extracellular space] → L-glutamine [cytoplasm] + L-leucine [extracellular space] + sodium(1+) [cytoplasm]
   Genes: HGNC:11064

44. Y+LAT2 Utilized transport
   L-glutamine [cytoplasm] + sodium(1+) [extracellular space] + L-proline [extracellular space] → L-glutamine [extracellular space] + sodium(1+) [cytoplasm] + L-proline [cytoplasm]
   Genes: HGNC:11064

45. Y+LAT2 Utilized transport
   L-glutamine [extracellular space] + sodium(1+) [extracellular space] + L-proline [cytoplasm] → L-glutamine [cytoplasm] + sodium(1+) [cytoplasm] + L-proline [extracellular space]
   Genes: HGNC:11064

46. Y+LAT2 Utilized transport
   L-glutamine [cytoplasm] + sodium(1+) [extracellular space] + L-valine [extracellular space] → L-glutamine [extracellular space] + sodium(1+) [cytoplasm] + L-valine [cytoplasm]
   Genes: HGNC:11064

47. Y+LAT2 Utilized transport
   L-glutamine [extracellular space] + sodium(1+) [extracellular space] + L-valine [cytoplasm] → L-glutamine [cytoplasm] + sodium(1+) [cytoplasm] + L-valine [extracellular space]
   Genes: HGNC:11064

48. Y+LAT2 Utilized transport
   L-glutamine [cytoplasm] + L-homoserine [extracellular space] + sodium(1+) [extracellular space] → L-glutamine [extracellular space] + L-homoserine [cytoplasm] + sodium(1+) [cytoplasm]
   Genes: HGNC:11064

49. Y+LAT2 Utilized transport
   L-glutamine [extracellular space] + L-homoserine [cytoplasm] + sodium(1+) [extracellular space] → L-glutamine [cytoplasm] + L-homoserine [extracellular space] + sodium(1+) [cytoplasm]
   Genes: HGNC:11064

50. Y+LAT2 Utilized transport
   L-glutamine [cytoplasm] + L-isoleucine [extracellular space] + sodium(1+) [extracellular space] → L-glutamine [extracellular space] + L-isoleucine [cytoplasm] + sodium(1+) [cytoplasm]
   Genes: HGNC:11064

51. Y+LAT2 Utilized transport
   L-glutamine [extracellular space] + L-isoleucine [cytoplasm] + sodium(1+) [extracellular space] → L-glutamine [cytoplasm] + L-isoleucine [extracellular space] + sodium(1+) [cytoplasm]
   Genes: HGNC:11064

52. Y+LAT2 Utilized transport
   L-isoleucine [extracellular space] + sodium(1+) [extracellular space] + L-serine [cytoplasm] → L-isoleucine [cytoplasm] + sodium(1+) [cytoplasm] + L-serine [extracellular space]
   Genes: HGNC:11064

53. Y+LAT2 Utilized transport
   glycine [extracellular space] + L-isoleucine [cytoplasm] + sodium(1+) [extracellular space] → glycine [cytoplasm] + L-isoleucine [extracellular space] + sodium(1+) [cytoplasm]
   Genes: HGNC:11064

54. Y+LAT2 Utilized transport
   glycine [cytoplasm] + sodium(1+) [extracellular space] + L-serine [extracellular space] → glycine [extracellular space] + sodium(1+) [cytoplasm] + L-serine [cytoplasm]
   Genes: HGNC:11064

55. Y+LAT2 Utilized transport
   glycine [extracellular space] + sodium(1+) [extracellular space] + L-serine [cytoplasm] → glycine [cytoplasm] + sodium(1+) [cytoplasm] + L-serine [extracellular space]
   Genes: HGNC:11064

56. Y+LAT2 Utilized transport
   glycine [cytoplasm] + L-methionine [extracellular space] + sodium(1+) [extracellular space] → glycine [extracellular space] + L-methionine [cytoplasm] + sodium(1+) [cytoplasm]
   Genes: HGNC:11064

57. Y+LAT2 Utilized transport
   glycine [extracellular space] + L-methionine [cytoplasm] + sodium(1+) [extracellular space] → glycine [cytoplasm] + L-methionine [extracellular space] + sodium(1+) [cytoplasm]
   Genes: HGNC:11064

58. Y+LAT2 Utilized transport
   glycine [cytoplasm] + sodium(1+) [extracellular space] + L-tryptophan [extracellular space] → glycine [extracellular space] + sodium(1+) [cytoplasm] + L-tryptophan [cytoplasm]
   Genes: HGNC:11064

59. Y+LAT2 Utilized transport
   glycine [extracellular space] + sodium(1+) [extracellular space] + L-tryptophan [cytoplasm] → glycine [cytoplasm] + sodium(1+) [cytoplasm] + L-tryptophan [extracellular space]
   Genes: HGNC:11064

60. Y+LAT2 Utilized transport
   glycine [cytoplasm] + sodium(1+) [extracellular space] + L-phenylalanine [extracellular space] → glycine [extracellular space] + sodium(1+) [cytoplasm] + L-phenylalanine [cytoplasm]
   Genes: HGNC:11064

61. Y+LAT2 Utilized transport
   glycine [extracellular space] + sodium(1+) [extracellular space] + L-phenylalanine [cytoplasm] → glycine [cytoplasm] + sodium(1+) [cytoplasm] + L-phenylalanine [extracellular space]
   Genes: HGNC:11064

62. Y+LAT2 Utilized transport
   glycine [cytoplasm] + sodium(1+) [extracellular space] + L-tyrosine [extracellular space] → glycine [extracellular space] + sodium(1+) [cytoplasm] + L-tyrosine [cytoplasm]
   Genes: HGNC:11064

63. Y+LAT2 Utilized transport
   glycine [extracellular space] + sodium(1+) [extracellular space] + L-tyrosine [cytoplasm] → glycine [cytoplasm] + sodium(1+) [cytoplasm] + L-tyrosine [extracellular space]
   Genes: HGNC:11064

64. Y+LAT2 Utilized transport
   L-cysteine [extracellular space] + glycine [cytoplasm] + sodium(1+) [extracellular space] → L-cysteine [cytoplasm] + glycine [extracellular space] + sodium(1+) [cytoplasm]
   Genes: HGNC:11064

65. L-serine/L-cysteine Na-dependent exchange (Ser-L in)
   L-cysteine [cytoplasm] + sodium(1+) [extracellular space] + L-serine [extracellular space] → L-cysteine [extracellular space] + sodium(1+) [cytoplasm] + L-serine [cytoplasm]
   Genes: HGNC:10942 or HGNC:10943

66. L-serine/L-cysteine Na-dependent exchange (Cys-L in)
   L-cysteine [extracellular space] + sodium(1+) [extracellular space] + L-serine [cytoplasm] → L-cysteine [cytoplasm] + sodium(1+) [cytoplasm] + L-serine [extracellular space]
   Genes: HGNC:10942 or HGNC:10943

67. L-cysteine/L-threonine Na-dependent exchange (Thr-L in)
   L-cysteine [cytoplasm] + sodium(1+) [extracellular space] + L-threonine [extracellular space] → L-cysteine [extracellular space] + sodium(1+) [cytoplasm] + L-threonine [cytoplasm]
   Genes: HGNC:10942 or HGNC:10943

68. L-cysteine/L-threonine Na-dependent exchange (Cys-L in)
   L-cysteine [extracellular space] + sodium(1+) [extracellular space] + L-threonine [cytoplasm] → L-cysteine [cytoplasm] + sodium(1+) [cytoplasm] + L-threonine [extracellular space]
   Genes: HGNC:10942 or HGNC:10943

69. Y+LAT2 Utilized transport
   L-cysteine [cytoplasm] + glycine [extracellular space] + sodium(1+) [extracellular space] → L-cysteine [extracellular space] + glycine [cytoplasm] + sodium(1+) [cytoplasm]
   Genes: HGNC:11064

70. Y+LAT2 Utilized transport
   L-cysteine [extracellular space] + L-methionine [cytoplasm] + sodium(1+) [extracellular space] → L-cysteine [cytoplasm] + L-methionine [extracellular space] + sodium(1+) [cytoplasm]
   Genes: HGNC:11064

71. Y+LAT2 Utilized transport
   L-cysteine [cytoplasm] + L-methionine [extracellular space] + sodium(1+) [extracellular space] → L-cysteine [extracellular space] + L-methionine [cytoplasm] + sodium(1+) [cytoplasm]
   Genes: HGNC:11064

72. Y+LAT2 Utilized transport
   L-cysteine [extracellular space] + sodium(1+) [extracellular space] + L-tryptophan [cytoplasm] → L-cysteine [cytoplasm] + sodium(1+) [cytoplasm] + L-tryptophan [extracellular space]
   Genes: HGNC:11064

73. Y+LAT2 Utilized transport
   L-cysteine [cytoplasm] + sodium(1+) [extracellular space] + L-tryptophan [extracellular space] → L-cysteine [extracellular space] + sodium(1+) [cytoplasm] + L-tryptophan [cytoplasm]
   Genes: HGNC:11064

74. Y+LAT2 Utilized transport
   L-cysteine [extracellular space] + sodium(1+) [extracellular space] + L-phenylalanine [cytoplasm] → L-cysteine [cytoplasm] + sodium(1+) [cytoplasm] + L-phenylalanine [extracellular space]
   Genes: HGNC:11064

75. Y+LAT2 Utilized transport
   L-cysteine [cytoplasm] + sodium(1+) [extracellular space] + L-phenylalanine [extracellular space] → L-cysteine [extracellular space] + sodium(1+) [cytoplasm] + L-phenylalanine [cytoplasm]
   Genes: HGNC:11064

76. Y+LAT2 Utilized transport
   L-cysteine [extracellular space] + sodium(1+) [extracellular space] + L-tyrosine [cytoplasm] → L-cysteine [cytoplasm] + sodium(1+) [cytoplasm] + L-tyrosine [extracellular space]
   Genes: HGNC:11064

77. Y+LAT2 Utilized transport
   L-cysteine [cytoplasm] + sodium(1+) [extracellular space] + L-tyrosine [extracellular space] → L-cysteine [extracellular space] + sodium(1+) [cytoplasm] + L-tyrosine [cytoplasm]
   Genes: HGNC:11064

78. Y+LAT2 Utilized transport
   L-cysteine [extracellular space] + L-leucine [cytoplasm] + sodium(1+) [extracellular space] → L-cysteine [cytoplasm] + L-leucine [extracellular space] + sodium(1+) [cytoplasm]
   Genes: HGNC:11064

79. Y+LAT2 Utilized transport
   L-cysteine [cytoplasm] + L-leucine [extracellular space] + sodium(1+) [extracellular space] → L-cysteine [extracellular space] + L-leucine [cytoplasm] + sodium(1+) [cytoplasm]
   Genes: HGNC:11064

80. Y+LAT2 Utilized transport
   L-cysteine [extracellular space] + sodium(1+) [extracellular space] + L-proline [cytoplasm] → L-cysteine [cytoplasm] + sodium(1+) [cytoplasm] + L-proline [extracellular space]
   Genes: HGNC:11064

81. Y+LAT2 Utilized transport
   L-cysteine [cytoplasm] + sodium(1+) [extracellular space] + L-proline [extracellular space] → L-cysteine [extracellular space] + sodium(1+) [cytoplasm] + L-proline [cytoplasm]
   Genes: HGNC:11064

82. Y+LAT2 Utilized transport
   L-cysteine [extracellular space] + sodium(1+) [extracellular space] + L-valine [cytoplasm] → L-cysteine [cytoplasm] + sodium(1+) [cytoplasm] + L-valine [extracellular space]
   Genes: HGNC:11064

83. Y+LAT2 Utilized transport
   L-cysteine [cytoplasm] + sodium(1+) [extracellular space] + L-valine [extracellular space] → L-cysteine [extracellular space] + sodium(1+) [cytoplasm] + L-valine [cytoplasm]
   Genes: HGNC:11064

84. Y+LAT2 Utilized transport
   L-cysteine [extracellular space] + L-homoserine [cytoplasm] + sodium(1+) [extracellular space] → L-cysteine [cytoplasm] + L-homoserine [extracellular space] + sodium(1+) [cytoplasm]
   Genes: HGNC:11064

85. Y+LAT2 Utilized transport
   L-cysteine [cytoplasm] + L-homoserine [extracellular space] + sodium(1+) [extracellular space] → L-cysteine [extracellular space] + L-homoserine [cytoplasm] + sodium(1+) [cytoplasm]
   Genes: HGNC:11064

86. Y+LAT2 Utilized transport
   L-cysteine [extracellular space] + L-isoleucine [cytoplasm] + sodium(1+) [extracellular space] → L-cysteine [cytoplasm] + L-isoleucine [extracellular space] + sodium(1+) [cytoplasm]
   Genes: HGNC:11064

87. Y+LAT2 Utilized transport
   L-cysteine [cytoplasm] + L-isoleucine [extracellular space] + sodium(1+) [extracellular space] → L-cysteine [extracellular space] + L-isoleucine [cytoplasm] + sodium(1+) [cytoplasm]
   Genes: HGNC:11064

88. Y+LAT2 Utilized transport
   L-cysteine [extracellular space] + L-lysinium(1+) [cytoplasm] + sodium(1+) [extracellular space] → L-cysteine [cytoplasm] + L-lysinium(1+) [extracellular space] + sodium(1+) [cytoplasm]
   Genes: HGNC:11064

89. L-lysine transport in via sodium symport
   L-lysinium(1+) [extracellular space] + sodium(1+) [extracellular space] → L-lysinium(1+) [cytoplasm] + sodium(1+) [cytoplasm]
   Genes: HGNC:10969 or HGNC:11047

90. Y+LAT2 Utilized transport
   L-lysinium(1+) [extracellular space] + ornithine [cytoplasm] ⇌ L-lysinium(1+) [cytoplasm] + ornithine [extracellular space]
   Genes: HGNC:11064

91. Y+LAT2 Utilized transport
   L-histidine [cytoplasm] + L-lysinium(1+) [extracellular space] ⇌ L-histidine [extracellular space] + L-lysinium(1+) [cytoplasm]
   Genes: HGNC:11064

92. L-histidine transport in via sodium symport
   L-histidine [extracellular space] + sodium(1+) [extracellular space] → L-histidine [cytoplasm] + sodium(1+) [cytoplasm]
   Genes: HGNC:11047 or HGNC:13448

93. Y+LAT2 Utilized transport
   L-argininium(1+) [extracellular space] + L-histidine [cytoplasm] ⇌ L-argininium(1+) [cytoplasm] + L-histidine [extracellular space]
   Genes: HGNC:11064

94. Y+LAT2 Utilized transport
   L-argininium(1+) [extracellular space] + ornithine [cytoplasm] ⇌ L-argininium(1+) [cytoplasm] + ornithine [extracellular space]
   Genes: HGNC:11064

95. Y+LAT2 Utilized transport
   L-argininium(1+) [extracellular space] + L-citrulline [cytoplasm] ⇌ L-argininium(1+) [cytoplasm] + L-citrulline [extracellular space]
   Genes: HGNC:11064

96. Y+LAT2 Utilized transport
   L-argininium(1+) [cytoplasm] + glycine [extracellular space] + sodium(1+) [extracellular space] → L-argininium(1+) [extracellular space] + glycine [cytoplasm] + sodium(1+) [cytoplasm]
   Genes: HGNC:11064

97. Y+LAT2 Utilized transport
   glycine [cytoplasm] + L-leucine [extracellular space] + sodium(1+) [extracellular space] → glycine [extracellular space] + L-leucine [cytoplasm] + sodium(1+) [cytoplasm]
   Genes: HGNC:11064

98. Y+LAT2 Utilized transport
   glycine [extracellular space] + L-leucine [cytoplasm] + sodium(1+) [extracellular space] → glycine [cytoplasm] + L-leucine [extracellular space] + sodium(1+) [cytoplasm]
   Genes: HGNC:11064

99. Y+LAT2 Utilized transport
   glycine [cytoplasm] + sodium(1+) [extracellular space] + L-proline [extracellular space] → glycine [extracellular space] + sodium(1+) [cytoplasm] + L-proline [cytoplasm]
   Genes: HGNC:11064

100. Y+LAT2 Utilized transport
   glycine [extracellular space] + sodium(1+) [extracellular space] + L-proline [cytoplasm] → glycine [cytoplasm] + sodium(1+) [cytoplasm] + L-proline [extracellular space]
   Genes: HGNC:11064

101. Y+LAT2 Utilized transport
   L-asparagine [extracellular space] + glycine [cytoplasm] + sodium(1+) [extracellular space] → L-asparagine [cytoplasm] + glycine [extracellular space] + sodium(1+) [cytoplasm]
   Genes: HGNC:11064

102. Y+LAT2 Utilized transport
   L-asparagine [cytoplasm] + glycine [extracellular space] + sodium(1+) [extracellular space] → L-asparagine [extracellular space] + glycine [cytoplasm] + sodium(1+) [cytoplasm]
   Genes: HGNC:11064

103. L-asparagine transport in via sodium symport
   L-asparagine [extracellular space] + sodium(1+) [extracellular space] → L-asparagine [cytoplasm] + sodium(1+) [cytoplasm]
   Genes: HGNC:11047 or HGNC:13447 or HGNC:13448 or (HGNC:13557 and HGNC:27960) or HGNC:14679 or (HGNC:27960 and HGNC:29437)

104. Y+LAT2 Utilized transport
   L-asparagine [cytoplasm] + L-methionine [extracellular space] + sodium(1+) [extracellular space] → L-asparagine [extracellular space] + L-methionine [cytoplasm] + sodium(1+) [cytoplasm]
   Genes: HGNC:11064

105. Y+LAT2 Utilized transport
   L-asparagine [extracellular space] + L-methionine [cytoplasm] + sodium(1+) [extracellular space] → L-asparagine [cytoplasm] + L-methionine [extracellular space] + sodium(1+) [cytoplasm]
   Genes: HGNC:11064

106. Y+LAT2 Utilized transport
   L-asparagine [cytoplasm] + sodium(1+) [extracellular space] + L-tryptophan [extracellular space] → L-asparagine [extracellular space] + sodium(1+) [cytoplasm] + L-tryptophan [cytoplasm]
   Genes: HGNC:11064

107. Y+LAT2 Utilized transport
   L-asparagine [extracellular space] + sodium(1+) [extracellular space] + L-tryptophan [cytoplasm] → L-asparagine [cytoplasm] + sodium(1+) [cytoplasm] + L-tryptophan [extracellular space]
   Genes: HGNC:11064

108. Y+LAT2 Utilized transport
   L-asparagine [cytoplasm] + sodium(1+) [extracellular space] + L-phenylalanine [extracellular space] → L-asparagine [extracellular space] + sodium(1+) [cytoplasm] + L-phenylalanine [cytoplasm]
   Genes: HGNC:11064

109. Y+LAT2 Utilized transport
   L-asparagine [extracellular space] + sodium(1+) [extracellular space] + L-phenylalanine [cytoplasm] → L-asparagine [cytoplasm] + sodium(1+) [cytoplasm] + L-phenylalanine [extracellular space]
   Genes: HGNC:11064

110. Y+LAT2 Utilized transport
   L-asparagine [cytoplasm] + sodium(1+) [extracellular space] + L-tyrosine [extracellular space] → L-asparagine [extracellular space] + sodium(1+) [cytoplasm] + L-tyrosine [cytoplasm]
   Genes: HGNC:11064

111. Y+LAT2 Utilized transport
   L-asparagine [extracellular space] + sodium(1+) [extracellular space] + L-tyrosine [cytoplasm] → L-asparagine [cytoplasm] + sodium(1+) [cytoplasm] + L-tyrosine [extracellular space]
   Genes: HGNC:11064

112. Y+LAT2 Utilized transport
   L-asparagine [cytoplasm] + L-leucine [extracellular space] + sodium(1+) [extracellular space] → L-asparagine [extracellular space] + L-leucine [cytoplasm] + sodium(1+) [cytoplasm]
   Genes: HGNC:11064

113. Y+LAT2 Utilized transport
   L-asparagine [extracellular space] + L-leucine [cytoplasm] + sodium(1+) [extracellular space] → L-asparagine [cytoplasm] + L-leucine [extracellular space] + sodium(1+) [cytoplasm]
   Genes: HGNC:11064

114. Y+LAT2 Utilized transport
   L-asparagine [cytoplasm] + sodium(1+) [extracellular space] + L-proline [extracellular space] → L-asparagine [extracellular space] + sodium(1+) [cytoplasm] + L-proline [cytoplasm]
   Genes: HGNC:11064

115. Y+LAT2 Utilized transport
   L-asparagine [extracellular space] + sodium(1+) [extracellular space] + L-proline [cytoplasm] → L-asparagine [cytoplasm] + sodium(1+) [cytoplasm] + L-proline [extracellular space]
   Genes: HGNC:11064

116. Y+LAT2 Utilized transport
   L-asparagine [cytoplasm] + sodium(1+) [extracellular space] + L-valine [extracellular space] → L-asparagine [extracellular space] + sodium(1+) [cytoplasm] + L-valine [cytoplasm]
   Genes: HGNC:11064

117. Y+LAT2 Utilized transport
   L-asparagine [extracellular space] + sodium(1+) [extracellular space] + L-valine [cytoplasm] → L-asparagine [cytoplasm] + sodium(1+) [cytoplasm] + L-valine [extracellular space]
   Genes: HGNC:11064

118. Y+LAT2 Utilized transport
   L-asparagine [cytoplasm] + L-homoserine [extracellular space] + sodium(1+) [extracellular space] → L-asparagine [extracellular space] + L-homoserine [cytoplasm] + sodium(1+) [cytoplasm]
   Genes: HGNC:11064

119. Y+LAT2 Utilized transport
   L-asparagine [extracellular space] + L-homoserine [cytoplasm] + sodium(1+) [extracellular space] → L-asparagine [cytoplasm] + L-homoserine [extracellular space] + sodium(1+) [cytoplasm]
   Genes: HGNC:11064

120. Y+LAT2 Utilized transport
   L-asparagine [cytoplasm] + L-isoleucine [extracellular space] + sodium(1+) [extracellular space] → L-asparagine [extracellular space] + L-isoleucine [cytoplasm] + sodium(1+) [cytoplasm]
   Genes: HGNC:11064

121. Y+LAT2 Utilized transport
   L-asparagine [extracellular space] + L-isoleucine [cytoplasm] + sodium(1+) [extracellular space] → L-asparagine [cytoplasm] + L-isoleucine [extracellular space] + sodium(1+) [cytoplasm]
   Genes: HGNC:11064

122. Y+LAT2 Utilized transport
   L-isoleucine [extracellular space] + L-methionine [cytoplasm] + sodium(1+) [extracellular space] → L-isoleucine [cytoplasm] + L-methionine [extracellular space] + sodium(1+) [cytoplasm]
   Genes: HGNC:11064

123. Y+LAT2 Utilized transport
   L-isoleucine [cytoplasm] + sodium(1+) [extracellular space] + L-serine [extracellular space] → L-isoleucine [extracellular space] + sodium(1+) [cytoplasm] + L-serine [cytoplasm]
   Genes: HGNC:11064

124. Y+LAT2 Utilized transport
   L-isoleucine [extracellular space] + sodium(1+) [extracellular space] + L-tryptophan [cytoplasm] → L-isoleucine [cytoplasm] + sodium(1+) [cytoplasm] + L-tryptophan [extracellular space]
   Genes: HGNC:11064

125. Y+LAT2 Utilized transport
   L-isoleucine [cytoplasm] + L-methionine [extracellular space] + sodium(1+) [extracellular space] → L-isoleucine [extracellular space] + L-methionine [cytoplasm] + sodium(1+) [cytoplasm]
   Genes: HGNC:11064

126. Y+LAT2 Utilized transport
   L-isoleucine [extracellular space] + sodium(1+) [extracellular space] + L-phenylalanine [cytoplasm] → L-isoleucine [cytoplasm] + sodium(1+) [cytoplasm] + L-phenylalanine [extracellular space]
   Genes: HGNC:11064

127. Y+LAT2 Utilized transport
   L-isoleucine [cytoplasm] + sodium(1+) [extracellular space] + L-tryptophan [extracellular space] → L-isoleucine [extracellular space] + sodium(1+) [cytoplasm] + L-tryptophan [cytoplasm]
   Genes: HGNC:11064

128. Y+LAT2 Utilized transport
   L-isoleucine [extracellular space] + sodium(1+) [extracellular space] + L-tyrosine [cytoplasm] → L-isoleucine [cytoplasm] + sodium(1+) [cytoplasm] + L-tyrosine [extracellular space]
   Genes: HGNC:11064

129. Y+LAT2 Utilized transport
   L-isoleucine [cytoplasm] + sodium(1+) [extracellular space] + L-phenylalanine [extracellular space] → L-isoleucine [extracellular space] + sodium(1+) [cytoplasm] + L-phenylalanine [cytoplasm]
   Genes: HGNC:11064

130. Y+LAT2 Utilized transport
   L-isoleucine [extracellular space] + L-leucine [cytoplasm] + sodium(1+) [extracellular space] → L-isoleucine [cytoplasm] + L-leucine [extracellular space] + sodium(1+) [cytoplasm]
   Genes: HGNC:11064

131. Y+LAT2 Utilized transport
   L-isoleucine [cytoplasm] + sodium(1+) [extracellular space] + L-tyrosine [extracellular space] → L-isoleucine [extracellular space] + sodium(1+) [cytoplasm] + L-tyrosine [cytoplasm]
   Genes: HGNC:11064

132. Y+LAT2 Utilized transport
   L-isoleucine [extracellular space] + sodium(1+) [extracellular space] + L-proline [cytoplasm] → L-isoleucine [cytoplasm] + sodium(1+) [cytoplasm] + L-proline [extracellular space]
   Genes: HGNC:11064

133. Y+LAT2 Utilized transport
   L-isoleucine [cytoplasm] + L-leucine [extracellular space] + sodium(1+) [extracellular space] → L-isoleucine [extracellular space] + L-leucine [cytoplasm] + sodium(1+) [cytoplasm]
   Genes: HGNC:11064

134. Y+LAT2 Utilized transport
   L-isoleucine [extracellular space] + sodium(1+) [extracellular space] + L-valine [cytoplasm] → L-isoleucine [cytoplasm] + sodium(1+) [cytoplasm] + L-valine [extracellular space]
   Genes: HGNC:11064

135. Y+LAT2 Utilized transport
   L-isoleucine [cytoplasm] + sodium(1+) [extracellular space] + L-proline [extracellular space] → L-isoleucine [extracellular space] + sodium(1+) [cytoplasm] + L-proline [cytoplasm]
   Genes: HGNC:11064

136. Y+LAT2 Utilized transport
   L-isoleucine [extracellular space] + sodium(1+) [extracellular space] + L-threonine [cytoplasm] → L-isoleucine [cytoplasm] + sodium(1+) [cytoplasm] + L-threonine [extracellular space]
   Genes: HGNC:11064

137. Y+LAT2 Utilized transport
   L-isoleucine [cytoplasm] + sodium(1+) [extracellular space] + L-valine [extracellular space] → L-isoleucine [extracellular space] + sodium(1+) [cytoplasm] + L-valine [cytoplasm]
   Genes: HGNC:11064

138. Y+LAT2 Utilized transport
   L-homoserine [cytoplasm] + L-isoleucine [extracellular space] + sodium(1+) [extracellular space] → L-homoserine [extracellular space] + L-isoleucine [cytoplasm] + sodium(1+) [cytoplasm]
   Genes: HGNC:11064

139. L-homoserine via sodium symport
   L-homoserine [extracellular space] + sodium(1+) [extracellular space] → L-homoserine [cytoplasm] + sodium(1+) [cytoplasm]
   Genes: HGNC:11057 or HGNC:11060 or HGNC:11061

140. Y+LAT2 Utilized transport
   glycine [extracellular space] + L-homoserine [cytoplasm] + sodium(1+) [extracellular space] → glycine [cytoplasm] + L-homoserine [extracellular space] + sodium(1+) [cytoplasm]
   Genes: HGNC:11064

Subsystem: Transport, extracellular